Galactose metabolism in Streptococcus equi subsp zooepidemicus BHS5
Subsystem of AGORA2 Streptococcus equi subsp zooepidemicus BHS5, a genome-scale metabolic model of Streptococcus equi subsp zooepidemicus BHS5, version 2.01. It holds 8 reactions and 12 genes.

reaction | equation | compartment | EC | gene rule | PMID
6-phospho-beta-galactosidase | Water + Lactose 6-phosphate ⇌ 6-Phospho-D-galactose + beta D-glucose | cytosol | 3.2.1.85 | SZBHS5_RS02645 | -
galactose-6-phosphate isomerase | 6-Phospho-D-galactose ⇌ D-Tagatose 6-phosphate | cytosol | 5.3.1.26 | SZBHS5_RS02610 or SZBHS5_RS02615 | -
UTP-Glucose-1-Phosphate Uridylyltransferase | D-Glucose 1-phosphate + proton + UTP ⇌ Diphosphate + UDPglucose | cytosol | 2.7.7.9 | SZBHS5_RS01155 | -
UDPglucose 4-Epimerase | UDPglucose ⇌ UDP-D-galactose(2-) | cytosol | 5.1.3.2 | SZBHS5_RS04810 or SZBHS5_RS01595 | -
Galactose-1-Phosphate Uridylyltransferase | D-galactopyranose 1-phosphate + proton + UTP ⇌ Diphosphate + UDP-D-galactose(2-) | cytosol | 2.7.7.10, 2.7.7.64 | SZBHS5_RS01600 | -
b-galactosidase | Water + Lactose → D-Galactose + D-glucose | cytosol | 3.2.1.23 | SZBHS5_RS04300 or SZBHS5_RS07840 | -
Galactokinase | ATP + D-Galactose → ADP + D-galactopyranose 1-phosphate + proton | cytosol | 2.7.1.6 | SZBHS5_RS01605 | -
Tagatose-bisphosphate aldolase | D-Tagatose 1,6-biphosphate ⇌ Dihydroxyacetone phosphate + Glyceraldehyde 3-phosphate | cytosol | 4.1.2.40 | SZBHS5_RS04290 or SZBHS5_RS02625 | -